AGORA2 Bifidobacterium animalis subsp lactis BLC1: genome-scale metabolic model of Bifidobacterium animalis subsp lactis BLC1 (version 2.01)
AGORA2 reconstructs the metabolism of human-associated microbes: drafts from KBase/ModelSEED refined with the DEMETER pipeline (Heinken et al. 2023, PMID 36658342).

The model has 1133 reactions, 1159 metabolites and 775 genes. Metabolites by compartment: cytosol 1036, extracellular space 123.

Subsystems (reactions, genes):
- Glycerophospholipid metabolism: 134, 33
- Exchange/demand reaction: 134, 107
- Transport, extracellular: 121, 62
- Cell wall biosynthesis: 51, 26
- Nucleotide interconversion: 50, 40
- Starch and sucrose metabolism: 26, 18
- Glycolysis/gluconeogenesis: 23, 27
- Xenobiotics metabolism: 23, 20
- Valine, leucine, and isoleucine metabolism: 22, 15
- Methionine and cysteine metabolism: 20, 28
- Flavonoid, isoflavonoid, and polyphenol metabolism: 19, 19
- Arginine and proline metabolism: 18, 25
- Peptide metabolism: 18, 2
- Citric acid cycle: 17, 9
- Folate metabolism: 17, 17
- Pentose phosphate pathway: 17, 20
- Ubiquinone and other terpenoid-quinone biosynthesis: 15, 2
- Glycine, serine, alanine, and threonine metabolism: 15, 19
- Tryptophan metabolism: 13, 14
- Terpenoid backbone biosynthesis: 13, 13
- Fatty acid synthesis: 13, 4
- Lysine metabolism: 12, 15
- Pyruvate metabolism: 12, 18
- Aminosugar metabolism: 12, 9
- Fructose and mannose metabolism: 12, 21
- Miscellaneous: 12, 17
- Histidine metabolism: 12, 13
- Phenylalanine metabolism: 12, 20
- NAD metabolism: 12, 20
- Pentose and glucuronate interconversions: 11, 20
- Propanoate metabolism: 11, 22
- Purine synthesis: 11, 11
- Pyrimidine catabolism: 11, 10
- Galactose metabolism: 10, 21
- CoA synthesis: 9, 6
- Tyrosine metabolism: 8, 16
- Urea cycle: 8, 11
- Alanine and aspartate metabolism: 8, 12
- Glutamate metabolism: 8, 14
- Purine catabolism: 7, 14
- N-glycan degradation: 7, 17
- Vitamin B12 metabolism: 7, 1
- Pyrimidine synthesis: 7, 13
- Bile acid metabolism: 7, 1
- Thiamine metabolism: 7, 6
- Vitamin B6 metabolism: 6, 9
- Plant polysaccharide degradation: 6, 8
- Sulfur metabolism: 6, 10
- Reactions with no subsystem: 6, 9
- Beta-alanine metabolism: 5, 7
- Sphingolipid metabolism: 5, 14
- Vitamin B2 metabolism: 5, 6
- Inositol phosphate metabolism: 5, 3
- Butanoate metabolism: 4, 3
- Nucleotide salvage pathway: 4, 5
- Biotin metabolism: 4, 4
- Lipopolysaccharide biosynthesis: 4, 5
- Glyoxylate and dicarboxylate metabolism: 4, 6
- Vitamin A metabolism: 4, 6
- Methane metabolism: 3, 3
- Fatty acid oxidation: 3, 4
- Glutathione metabolism: 3, 5
- Cholesterol metabolism: 3, 1
- Selenoamino acid metabolism: 3, 5
- Unassigned: 3, 2
- Atrazine degradation: 2, 6
- Cyanoamino acid metabolism: 2, 3
- Ascorbate and aldarate metabolism: 2, 4
- Squalene and cholesterol synthesis: 2, 3
- Nucleotide sugar metabolism: 2, 5
- Bile acid synthesis: 2, 7
- Histone phosphorylation: 2, 4
- Limonene and pinene degradation: 2, 2
- Others: 2, 4
- Aminobenzoate degradation: 1, 2
- Stilbene, coumarine and lignin synthesis: 1, 1
- Benzoate degradation: 1, 3
- Toluene degradation: 1, 1
- Heme synthesis: 1, 1
- Diphthamide synthesis: 1, 1
- Heparan sulfate degradation: 1, 3
- tRNA Charging: 1, 1
- Geraniol degradation: 1, 2
- Tetrahydrobiopterin metabolism: 1, 0
- Glycosphingolipid metabolism: 1, 11
- Primary amine metabolism: 1, 2
- O-glycan degradation: 1, 3
- Oxidative phosphorylation: 1, 2
- Lipoate metabolism: 1, 1
- Taurine and hypotaurine metabolism: 1, 2
- ROS detoxification: 1, 2